Cardiolipin Biosynthesis CL(16:1(9Z)/18:3(6Z,9Z,12Z)/20:4(8Z,11Z,14Z,17Z)/20:5(5Z,8Z,11Z,14Z,17Z)) (SMP0084289, PW085307)

Organism: Caenorhabditis elegans
Category: Metabolite Pathway / Metabolic

Summary:
Cardiolipin (CL) is an important component of the inner mitochondrial membrane where it constitutes about 20% of the total lipid composition. It is essential for the optimal function of numerous enzymes that are involved in mitochondrial energy metabolism (Wikipedia). Cardiolipin biosynthesis occurs mainly in the mitochondria, but there also exists an alternative synthesis route for CDP-diacylglycerol that takes place in the endoplasmic reticulum. This second route may supplement this pathway. All membrane-localized enzymes are coloured dark green in the image. First, dihydroxyacetone phosphate (or glycerone phosphate) from glycolysis is used by the cytosolic enzyme glycerol-3-phosphate dehydrogenase [NAD(+)] to synthesize sn-glycerol 3-phosphate. Second, the mitochondrial outer membrane enzyme glycerol-3-phosphate acyltransferase esterifies an acyl-group to the sn-1 position of sn-glycerol 3-phosphate to form 1-acyl-sn-glycerol 3-phosphate (lysophosphatidic acid or LPA). Third, the enzyme 1-acyl-sn-glycerol-3-phosphate acyltransferase converts LPA into phosphatidic acid (PA or 1,2-diacyl-sn-glycerol 3-phosphate) by esterifying an acyl-group to the sn-2 position of the glycerol backbone. PA is then transferred to the inner mitochondrial membrane to continue cardiolipin synthesis. Fourth, magnesium-dependent phosphatidate cytidylyltransferase catalyzes the conversion of PA into CDP-diacylglycerol. Fifth, CDP-diacylglycerol--glycerol-3-phosphate 3-phosphatidyltransferase synthesizes phosphatidylglycerophosphate (PGP). Sixth, phosphatidylglycerophosphatase and protein-tyrosine phosphatase dephosphorylates PGP to form phosphatidylglycerol (PG). Last, cardiolipin synthase catalyzes the synthesis of cardiolipin by transferring a phosphatidyl group from a second CDP-diacylglycerol to PG.

Reactions and transport:
1. NADH + Dihydroxyacetone phosphate + Hydrogen Ion => NAD + Glycerol 3-phosphate; catalysed by Glycerol-3-phosphate dehydrogenase [NAD(+)], cytoplasmic (gpdh-2)
2. Palmitoleyl-CoA + Glycerol 3-phosphate => Coenzyme A + LPA(16:1(9Z)/0:0); catalysed by Probable glycerol-3-phosphate acyltransferase, mitochondrial (acl-6)
3. LPA(16:1(9Z)/0:0) + gamma-Linolenoyl-CoA => Coenzyme A + PA(16:1(9Z)/18:3(6Z,9Z,12Z)); catalysed by Putative 1-acyl-sn-glycerol-3-phosphate acyltransferase acl-1 (acl-1)
4. Transport: PA(16:1(9Z)/18:3(6Z,9Z,12Z)) [Mitochondrial Outer Membrane] => PA(16:1(9Z)/18:3(6Z,9Z,12Z)) [Mitochondrial Inner Membrane]
5. PA(16:1(9Z)/18:3(6Z,9Z,12Z)) + Cytidine triphosphate => CDP-DG(16:1(9Z)/18:3(6Z,9Z,12Z)) + Pyrophosphate; catalysed by Phosphatidate cytidylyltransferase (cdgs-1); EC 2.7.7.41
6. CDP-DG(16:1(9Z)/18:3(6Z,9Z,12Z)) + Glycerol 3-phosphate => Cytidine monophosphate + PGP(16:1(9Z)/18:3(6Z,9Z,12Z)); catalysed by CDP-diacylglycerol--glycerol-3-phosphate 3-phosphatidyltransferase (pgs-1); EC 2.7.8.5
7. Water + PGP(16:1(9Z)/18:3(6Z,9Z,12Z)) => PG(16:1(9Z)/18:3(6Z,9Z,12Z)) + Phosphate; catalysed by Uncharacterized protein (F13D11.3)
8. PG(16:1(9Z)/18:3(6Z,9Z,12Z)) + CDP-DG(20:4(8Z,11Z,14Z,17Z)/20:5(5Z,8Z,11Z,14Z,17Z)) => Cytidine monophosphate + CL(16:1(9Z)/18:3(6Z,9Z,12Z)/20:4(8Z,11Z,14Z,17Z)/20:5(5Z,8Z,11Z,14Z,17Z)); catalysed by Probable cardiolipin synthase (CMP-forming) (crls-1)

Linked pathways:
Glycolysis via Dihydroxyacetone phosphate

Proteins:
Probable glycerol-3-phosphate dehydrogenase 2 (gpdh-2, P34517); Probable cardiolipin synthase (CMP-forming) (crls-1, O01916); Uncharacterized protein (F13D11.3, Q19388); CDP-diacylglycerol--glycerol-3-phosphate 3-phosphatidyltransferase (pgs-1, Q9BL79); Phosphatidate cytidylyltransferase (cdgs-1, P53439); Putative 1-acyl-sn-glycerol-3-phosphate acyltransferase acl-1 (acl-1, Q93841); Probable glycerol-3-phosphate acyltransferase, mitochondrial (acl-6, Q22949)

Metabolites:
CDP-DG(16:1(9Z)/18:3(6Z,9Z,12Z)); CDP-DG(20:4(8Z,11Z,14Z,17Z)/20:5(5Z,8Z,11Z,14Z,17Z)); CL(16:1(9Z)/18:3(6Z,9Z,12Z)/20:4(8Z,11Z,14Z,17Z)/20:5(5Z,8Z,11Z,14Z,17Z)); Coenzyme A; Cytidine monophosphate; Cytidine triphosphate; Dihydroxyacetone phosphate; Glycerol 3-phosphate; Hydrogen Ion; LPA(16:1(9Z)/0:0); NAD; NADH; PA(16:1(9Z)/18:3(6Z,9Z,12Z)); PG(16:1(9Z)/18:3(6Z,9Z,12Z)); PGP(16:1(9Z)/18:3(6Z,9Z,12Z)); Palmitoleyl-CoA; Phosphate; Pyrophosphate; Water; gamma-Linolenoyl-CoA

References:
PMID 22409430, PMID 28978773, PMID 26121959, PMID 7906398, PMID 9851916, PMID 24449268